Streptomycin biosynthesis in Sinorhizobium meliloti 1021
Subsystem of Sinorhizobium_meliloti_1021_SEED_model (Unsaif/metabolic_modelling_advancements), a genome-scale metabolic model of Sinorhizobium meliloti 1021. It holds 7 reactions and 15 genes.
The model file names no subsystems; reactions are grouped by the subsystem or pathway that their identifiers have in BiGG, VMH, KEGG or MetaCyc, so a group may be only a fragment of its pathway.

- TTP + Glucose-1-phosphate ⇌ dTDPglucose + PPi in the cytosol_0. dTTP:alpha-D-glucose-1-phosphate thymidylyltransferase (EC 2.7.7.33), encoded by smb21324.
- dTDPglucose → dTDP-4-oxo-6-deoxy-D-glucose + H2O in the cytosol_0. dTDPglucose 4,6-hydro-lyase (EC 4.2.1.46), encoded by smb21326 or smb20239 or smb21052 or smb21426 or smb20458.
- dTDP-4-oxo-6-deoxy-D-glucose ⇌ dTDP-4-oxo-L-rhamnose in the cytosol_0. dTDP-4-dehydro-6-deoxy-D-glucose 3,5-epimerase (EC 5.1.3.13), encoded by smb21325 or smb21428.
- NADP + dTDP-rhamnose ⇌ dTDP-4-oxo-L-rhamnose + H+ + NADPH in the cytosol_0. dTDP-6-deoxy-L-mannose:NADP+ 4-oxidoreductase (EC 1.1.1.133), encoded by smb21327.
- Inositol 3-phosphate + H2O → L-Inositol + H+ + Phosphate in the cytosol_0. 1D-myo-Inositol 3-phosphate phosphahydrolase (EC 3.1.3.25), encoded by smc03994 or smb20362 or smb20159 or smb20150.
- L-Inositol + NAD ⇌ H+ + 2-Inosose + NADH in the cytosol_0. myo-Inositol:NAD+ 2-oxidoreductase (EC 1.1.1.18), encoded by smb20899.
- D-Glucose + ATP ⇌ D-glucose-6-phosphate + ADP in the cytosol_0. ATP:D-glucose 6-phosphotransferase (EC 2.7.1.1), encoded by smc02835.